One subsystem of gapseq_com (YunliEricHsieh/IMIC), a genome-scale metabolic model of an organism or community that the file does not name: 5 reactions and 4 genes.
The model file names no subsystems; reactions are grouped by the subsystem or pathway that their identifiers have in BiGG, VMH, KEGG or MetaCyc, so a group may be only a fragment of its pathway.

reaction | equation | compartment | EC | gene rule | PMID
3-oxoadipate:NAD+ oxidoreductase | H+-c0 + NADH-c0 + Maleylacetate-c0 -> 3-Oxoadipate-c0 + NAD-c0 | c 8 | - | HLX50_19445 | -
4-Hydroxymuconic-semialdehyde:NAD+ oxidoreductase | 4-Hydroxymuconic semialdehyde-c0 + NAD-c0 + H2O-c0 -> 2 H+-c0 + NADH-c0 + Maleylacetate-c0 | c 8 | - | HLX50_02955 | -
maleylacetate reductase | H+-c0 + NADH-c0 + 5-Methylmaleylacetate-c0 -> 2-Methyl-3-oxoadipate-c0 + NAD-c0 | c 8 | - | HLX50_20120 | -
3-oxoadipate:NADP+ oxidoreductase | H+-c0 + Maleylacetate-c0 + NADPH-c0 -> NADP-c0 + 3-Oxoadipate-c0 | c 8 | - | - | -
NADPH:p-benzoquinone oxidoreductase | H+-c0 + NADPH-c0 + Chinone-c0 -> Quinol-c0 + NADP-c0 | c 8 | - | HLX50_22300 | -

Genes: HLX50_19445, HLX50_02955, HLX50_22300, HLX50_20120

Subsystem: 4-nitrophenol degradation I